allantoin degradation IV (anaerobic) in an organism or community that the file does not name
Subsystem of output_pathwaytools_HS (PaulineGHG/aucomana), a genome-scale metabolic model of an organism or community that the file does not name. It holds 4 reactions and 5 genes.

- (S)-ureidoglycolate + NAD(P)+ -> N-carbamoyl-2-oxoglycine + NAD(P)H + H+ in the cytosol. ureidoglycolate dehydrogenase, encoded by EcHS_A0591.
- carbamate + ATP <-> carbamoyl phosphate + ADP in the cytosol. carbamate kinase, encoded by (EcHS_A3034) or (EcHS_A0035) or (EcHS_A0036) or (EcHS_A0595).
- carbamate + 2 H+ -> CO2 + ammonium in the cytosol. cyanase, no gene assigned.
- (S)-ureidoglycolate + NAD+ -> N-carbamoyl-2-oxoglycine + NADH + H+ in the cytosol. ureidoglycolate dehydrogenase, encoded by EcHS_A0591.

Genes: EcHS_A0591, EcHS_A3034, EcHS_A0035, EcHS_A0036, EcHS_A0595